ARGSYN-SUCC-PWY in an organism or community that the file does not name
Subsystem of GCA_025148125.1 (dienerlab/2026_strain_course), a genome-scale metabolic model of an organism or community that the file does not name. It holds 5 reactions and 5 genes.

- H2O + 2 ATP + L-Glutamine + H2CO3 -> Phosphate + 2 H+ + 2 ADP + L-Glutamate + Carbamoylphosphate in the cytosol. hydrogen-carbonate:L-glutamine amido-ligase (ADP-forming, carbamate-phosphorylating) (EC 6.3.5.5), encoded by CP102267_1_536 and CP102267_1_537.
- 2-Oxoglutarate + N2-Succinyl-L-ornithine <-> L-Glutamate + N-Succinyl-L-glutamate 5-semialdehyde in the cytosol. N2-succinyl-L-ornithine:2-oxoglutarate 5-aminotransferase (EC 2.6.1.81), encoded by CP102267_1_445.
- ATP + L-Aspartate + Citrulline -> PPi + 2 H+ + AMP + L-Argininosuccinate in the cytosol. L-Citrulline:L-aspartate ligase (AMP-forming) (EC 6.3.4.5), encoded by CP102267_1_441.
- L-Argininosuccinate <-> Fumarate + L-Arginine in the cytosol. 2-(Nomega-L-arginino)succinate arginine-lyase (fumarate-forming) (EC 4.3.2.1), encoded by CP102267_1_1266.
- NH3 + 2 ATP + H2CO3 -> Phosphate + 2 H+ + 2 ADP + Carbamoylphosphate in the cytosol. rxn07456 (EC 6.3.5.5), encoded by CP102267_1_536 and CP102267_1_537.

Genes: CP102267_1_536, CP102267_1_537, CP102267_1_1266, CP102267_1_441, CP102267_1_445